Oxidoreduction of electron transfer metabolites in an organism or community that the file does not name
Subsystem of SRR9274874.asm1 (Gibbons-Lab/2021_microbiome_course_data), a genome-scale metabolic model of an organism or community that the file does not name. It holds 3 reactions and 4 genes.
The model file names no subsystems; reactions are grouped by the subsystem or pathway that their identifiers have in BiGG, VMH, KEGG or MetaCyc, so a group may be only a fragment of its pathway.

reaction | equation | compartment | EC | gene rule | PMID
FNRR3 | Oxidized ferredoxin + Hydrogen -> Reduced ferredoxin + 2 H+ | cytosol | - | k141_197_42 or k141_49_61 | -
NADH6: NADH dehydrogenase (ubiquinone-8 & 3.5 protons) | 4.5 H+ [cytosol] + NADH [cytosol] + Ubiquinone-8 [cytosol] -> 3.5 H+ [extracellular space] + NAD+ [cytosol] + Ubiquinol-8 [cytosol] | several | 1.6.5.3 | k141_49_60 and k141_49_61 and k141_49_62 | -
SSCOARy: Succinyl-coA reductase (NADPH) | H+ + NADPH + Succinyl-CoA <-> CoA + NADP+ + Succinic semialdehyde | cytosol | 1.2.1.76 | - | -